One subsystem of 700447 (SBRG/Pseudomonas_putida_GEMs), a genome-scale metabolic model of an organism or community that the file does not name: 18 reactions and 14 genes.
The model file names no subsystems; reactions are grouped by the subsystem or pathway that their identifiers have in BiGG, VMH, KEGG or MetaCyc, so a group may be only a fragment of its pathway.

1. 2 Aminoadipate 6 semialdehyde, EC 1.2.1.31, 1.4.1.18
   H2O + H+ + 2,3,4,5-Tetrahydropyridine-2-carboxylate ⇌ L 2 Aminoadipate 6 semialdehyde  (cytosol)
   Genes: PP_s0001

2. L aminoadipate semialdehyde dehydrogenase NADH, EC 1.2.1.31
   L 2 Aminoadipate 6 semialdehyde + H2O + NAD+ → L 2 Aminoadipate + 2 H+ + NADH  (cytosol)
   Genes: PP_5258

3. Cadaverine aminotranferase
   1,5-Diaminopentane + 2-Oxoglutarate → L-Glutamate + H2O + H+ + Piperideine  (cytosol)

4. 5 aminopentanoate2 oxoglutarate aminotransferase, EC 2.6.1.48
   5-Aminopentanoate + 2-Oxoglutarate ⇌ L-Glutamate + 5-Oxopentanoate  (cytosol)
   Genes: PP_0214

5. glutarate semialdehydeNAD oxidoreductase, EC 1.2.1.20
   H2O + NAD+ + 5-Oxopentanoate ⇌ Glutarate + 2 H+ + NADH  (cytosol)
   Genes: PP_0213

6. glutaryl CoA synthetase, EC 6.2.1.6
   ATP + CoA + Glutarate → ADP + Glutaryl-CoA mitochondria + Phosphate  (cytosol)

7. glutaryl CoA dehydrogenase citosol, EC 1.3.99.7
   FAD + Glutaryl-CoA mitochondria + H+ → Crotonoyl-CoA + CO2 + FADH2  (cytosol)
   Genes: PP_0158

8. glutarate hydroxylase
   2-Oxoglutarate + Glutarate + O2 → (S)-2-Hydroxyglutarate + CO2 + Succinate  (cytosol)
   Genes: PP_2909

9. Piperideine dehydrogenase, EC 1.5.1
   2 H2O + NAD+ + Piperideine → 5-Aminopentanoate + H+ + NADH  (cytosol)

10. D Amino acid dehydrogenase, EC 1.4.99.1
   FAD + H2O + D-Lysine → 6-Amino-2-oxohexanoate + FADH2 + Ammonium  (cytosol)
   Genes: PP_3596 or PP_5270

11. 6 Amino 2 oxohexanoate cyclation
   6-Amino-2-oxohexanoate ⇌ Delta1-Piperideine-2-carboxylate + H2O  (cytosol)
   Genes: PP_s0001

12. L PipecolateNADP 2 oxidoreductase, EC 1.5.1.21
   Delta1-Piperideine-2-carboxylate + H+ + NADPH → L-pipecolic acid; piperidine-2-carboxylic acid + NADP+  (cytosol)
   Genes: PP_3591

13. D Lysine2 oxoglutarate aminotransferase
   2-Oxoglutarate + D-Lysine ⇌ 6-Amino-2-oxohexanoate + D-Glutamate  (cytosol)
   Genes: amaC [PP_3590]

14. D Lysinepyruvate aminotransferase
   D-Lysine + Pyruvate ⇌ 6-Amino-2-oxohexanoate + D-Alanine  (cytosol)
   Genes: amaC [PP_3590]

15. lysine oxygenase, EC 1.13.12.2
   L-Lysine + O2 → 5-Aminopentanamide + CO2 + H2O + H+  (cytosol)
   Genes: PP_0383

16. 5 aminopentanamide amidohydrolase, EC 3.5.1.30
   5-Aminopentanamide + H2O + H+ → 5-Aminopentanoate + Ammonium  (cytosol)
   Genes: PP_0382

17. 2 Oxoadipatelipoamde 2 oxidoreductase decarboxylating and acceptor succinylating, EC 1.2.4.2
   2 Oxoadipate + H+ + Lipoamide → S-Glutaryldihydrolipoamide + CO2  (cytosol)
   Genes: PP_4188

18. Glutaryl CoAdihydrolipoamide S succinyltransferase, EC 2.3.1.61
   S-Glutaryldihydrolipoamide + CoA → Dihydrolipoamide + Glutaryl-CoA mitochondria  (cytosol)
   Genes: PP_4189

Subsystem: Lysine metabolism